SRR9221926.asm1 (Gibbons-Lab/2021_microbiome_course_data): Alternate Carbon Metabolism
Organism: an organism or community that the file does not name
107 reactions and 67 genes.
The model file names no subsystems; reactions are grouped by the subsystem or pathway that their identifiers have in BiGG, VMH, KEGG or MetaCyc, so a group may be only a fragment of its pathway.

reaction | equation | compartment | EC | gene rule | PMID
12PPDt: S-Propane-1,2-diol facilitated transport | (S)-Propane-1,2-diol [extracellular space] <-> (S)-Propane-1,2-diol [cytosol] | several | - | k141_2350_85 | -
LCARS: Lacaldehyde reductase (S-propane-1,2-diol forming) | H+ + L-Lactaldehyde + NADH <-> (S)-Propane-1,2-diol + NAD+ | cytosol | 1.1.1.77 | k141_2395_134 | -
PPDD: Propanediol dehydratase | (S)-Propane-1,2-diol -> H2O + Propanal | cytosol | 4.2.1.28 | (k141_2350_79 and k141_2350_80 and k141_2350_81) or (k141_2350_79 and k141_2350_80 and k141_2350_81 and k141_2350_82 and k141_2350_83) | -
ALDD3y: Aldehyde dehydrogenase (propanal, NADP) | H2O + NADP+ + Propanal -> 2 H+ + NADPH + Propionate (n-C3:0) | cytosol | - | k141_2350_30 or k141_707_17 | -
ACCOAL: Acetate-CoA ligase (ADP-forming) | ATP + CoA + Propionate (n-C3:0) -> ADP + Phosphate + Propanoyl-CoA | cytosol | 6.2.1.13 | - | -
MCITS: 2-methylcitrate synthase | H2O + Oxaloacetate + Propanoyl-CoA -> 2-Methylcitrate + CoA + H+ | cytosol | 2.3.3.5 | - | -
MCITD: 2-methylcitrate dehydratase | 2-Methylcitrate -> Cis-2-Methylaconitate + H2O | cytosol | 4.2.1.79 | - | -
MICITDr: 2-methylisocitrate dehydratase | Cis-2-Methylaconitate + H2O <-> Methylisocitrate | cytosol | 4.2.1.99 | - | -
MCITL2: Methylisocitrate lyase | Methylisocitrate <-> Pyruvate + Succinate | cytosol | 4.1.3.30 | - | -
DDPGALA: 2-dehydro-3-deoxy-6-phosphogalactonate aldolase | 2-Dehydro-3-deoxy-D-galactonate 6-phosphate <-> Glyceraldehyde 3-phosphate + Pyruvate | cytosol | 4.1.2.21, 4.1.2.55 | - | -
TGBPA: Tagatose-bisphosphate aldolase | D-Tagatose 1,6-biphosphate <-> Dihydroxyacetone phosphate + Glyceraldehyde 3-phosphate | cytosol | 4.1.2.40 | k141_623_532 | -
ALKP: Alkaline phosphatase | Dihydroxyacetone phosphate + H2O -> Dihydroxyacetone + Phosphate | cytosol | 3.1.3.1, 3.1.3.2 | k141_623_539 | -
DHAPT: Dihydroxyacetone phosphotransferase | Dihydroxyacetone + Phosphoenolpyruvate -> Dihydroxyacetone phosphate + Pyruvate | cytosol | 2.7.1.121 | k141_2350_125 and k141_2350_126 | -
G3PD2: Glycerol-3-phosphate dehydrogenase (NADP) | Glycerol 3-phosphate + NADP+ <-> Dihydroxyacetone phosphate + H+ + NADPH | cytosol | 1.1.1.94 | k141_623_225 | -
OCOAT2r: 3-oxoacid CoA-transferase (Succinyl-CoA: 3-methylbutanoate) | 3-Methylbutanoic acid + Succinyl-CoA <-> Isovaleryl-CoA + Succinate | cytosol | - | k141_623_649 | -
MBCOAi: 3-Methylbutanoyl-CoA:(acceptor) 2,3-oxidoreductase | FAD + Isovaleryl-CoA <-> 3-Methylbut-2-enoyl-CoA + FADH2 | cytosol | 1.3.8.4, 1.3.8.7, 1.3.99.10 | - | -
PPCSCT: Propanoyl-CoA: succinate CoA-transferase | Propanoyl-CoA + Succinate -> Propionate (n-C3:0) + Succinyl-CoA | cytosol | 2.8.3.1 | k141_623_649 | -
PPAKr: Propionate kinase | ADP + Propanoyl phosphate <-> ATP + Propionate (n-C3:0) | cytosol | 2.7.2.15 | k141_623_630 | -
MMM: Methylmalonyl-CoA mutase | Succinyl-CoA -> (S)-Methylmalonyl-CoA | cytosol | - | k141_2395_125 | -
MMCD: Methylmalonyl-CoA decarboxylase | H+ + (S)-Methylmalonyl-CoA -> CO2 + Propanoyl-CoA | cytosol | 4.1.1.41, 4.1.1.9 | k141_623_644 | -
PTA2: Phosphate acetyltransferase | Phosphate + Propanoyl-CoA -> CoA + Propanoyl phosphate | cytosol | 2.3.1.222, 2.3.1.8 | k141_2350_93 or k141_2395_79 or k141_782_372 | -
MME: Methylmalonyl-CoA epimerase | (R)-Methylmalonyl-CoA <-> (S)-Methylmalonyl-CoA | cytosol | 5.1.99.1 | k141_623_645 | -
MMM2: Methylmalonyl-CoA mutase | Succinyl-CoA -> (R)-Methylmalonyl-CoA | cytosol | 5.4.99.2 | k141_2395_125 or (k141_2395_125 and k141_2395_126) or (k141_623_647 and k141_623_648) | -
13PPDH2: 1,3-propanediol dehydrogenase | 3-Hydroxypropanal + H+ + NADPH <-> 1,3-Propanediol + NADP+ | cytosol | - | k141_2350_30 | -
2DGLCNRx: 2-dehydro-D-gluconate reductase (NADH) | 2-Dehydro-D-gluconate + H+ + NADH -> D-Gluconate + NAD+ | cytosol | - | k141_623_678 | -
5DKGR: 5-keto-D-gluconate 5-reductase | D-Gluconate + NAD+ <-> 5-Dehydro-D-gluconate + H+ + NADH | cytosol | - | - | -
IDOND: L-idonate 5-dehydrogenase | 5-Dehydro-D-gluconate + H+ + NADH <-> L-Idonate + NAD+ | cytosol | 1.1.1.264, 1.1.1.366 | - | -
2DGLCNRy: 2-dehydro-D-gluconate reductase (NADPH) | 2-Dehydro-D-gluconate + H+ + NADPH -> D-Gluconate + NADP+ | cytosol | 1.1.1.215 | k141_623_678 | -
ACM6PH: N-acetylmuramate 6-phosphate hydrolase | N-acetylmuramate 6-phosphate + H2O -> N-Acetyl-D-glucosamine 6-phosphate + D-Lactate | cytosol | 4.2.1.126 | - | -
AGDC: N-acetylglucosamine-6-phosphate deacetylase | N-Acetyl-D-glucosamine 6-phosphate + H2O -> Acetate + D-Glucosamine 6-phosphate | cytosol | 3.5.1.25 | k141_279_2 | -
AMANAPEr: N-acetylmannosamine 6-phosphate epimerase | N-Acetyl-D-mannosamine 6-phosphate <-> N-Acetyl-D-glucosamine 6-phosphate | cytosol | 5.1.3.9 | - | -
ALCD1: Alcohol dehydrogenase (methanol) | Methanol + NAD+ <-> Formaldehyde + H+ + NADH | cytosol | 1.1.1.244 | k141_2395_110 or k141_2395_134 | -
ALCD19: Alcohol dehydrogenase (glycerol) | D-Glyceraldehyde + H+ + NADH <-> Glycerol + NAD+ | cytosol | 1.1.1.21, 1.1.1.72 | k141_2350_70 or k141_2350_98 or k141_2395_134 or k141_707_17 | -
GLYCDx: Glycerol dehydrogenase | Glycerol + NAD+ -> Dihydroxyacetone + H+ + NADH | cytosol | 1.1.1.6 | k141_2350_106 | -
ALCD4: Alcohol dehydrogenase (butanol) | Butanol + NAD+ <-> Butanal + H+ + NADH | cytosol | 1.1.1.- | k141_2350_98 or k141_2395_134 | -
ALDD4: Aldehyde dehydrogenase (butanal, NAD) | Butanal + H2O + NAD+ -> Butyrate (n-C4:0) + 2 H+ + NADH | cytosol | - | k141_707_17 | -
ALDD19xr: Aldehyde dehydrogenase (phenylacetaldehyde, NAD) | H2O + NAD+ + Phenylacetaldehyde <-> 2 H+ + NADH + Phenylacetic acid | cytosol | 1.2.1.39, 1.2.1.5 | k141_707_17 | -
ALLTAMH: Allantoate amidohydrolase | Allantoate + 2 H2O + 2 H+ -> CO2 + 2 Ammonium + (-)-Ureidoglycolate | cytosol | 3.5.3.9 | k141_782_94 | -
ARGDr: Arginine deiminase | L-Arginine + H2O -> L-Citrulline + Ammonium | cytosol | 3.5.3.6 | k141_1995_2 | -
ASCBPL: L-ascorbate 6-phosphate lactonase | L-ascorbate-6-phosphate + H2O -> 3-keto-L-gulonate-6-phosphate + H+ | cytosol | 3.1.1.- | - | -
KG6PDC: 3-keto-L-gulonate 6-phosphate decarboxylase | 3-keto-L-gulonate-6-phosphate + H+ -> CO2 + L-Xylulose 5-phosphate | cytosol | 4.1.1.85 | - | -
X5PL3E: L-xylulose 5-phosphate 3-epimerase | L-Xylulose 5-phosphate -> L-Ribulose 5-phosphate | cytosol | 5.-.-.-, 5.1.3.22 | - | -
RBP4E: L-ribulose-phosphate 4-epimerase | L-Ribulose 5-phosphate <-> D-Xylulose 5-phosphate | cytosol | 5.1.3.4 | k141_623_245 | -
BGLA1: 6-phospho-beta-glucosidase | 6-Phospho-beta-D-glucosyl-(1,4)-D-glucose + H2O -> D-Glucose 6-phosphate + D-Glucose | cytosol | - | - | -
PGMT: Phosphoglucomutase | D-Glucose 1-phosphate <-> D-Glucose 6-phosphate | cytosol | 5.4.2.2, 5.4.2.5, 5.4.2.8 | k141_2350_160 or k141_623_407 or k141_623_469 or k141_623_539 or k141_782_231 | -
XYLI2: Xylose isomerase | D-Glucose <-> D-Fructose | cytosol | 5.3.1.5 | - | -
DAPAL: 2,3-diaminopropionate amonnia lyase | 2,3-diaminopropionate + H2O + H+ -> 2 Ammonium + Pyruvate | cytosol | 4.3.1.15 | k141_623_672 | -
DC6PH: Diacetylchitobiose-6-phosphate hydrolase | Diacetylchitobiose-6-phosphate + H2O -> N-Acetyl-D-glucosamine 6-phosphate + N-Acetyl-D-glucosamine | cytosol | - | k141_623_285 | -
DHEDAA: 2,4-dihydroxyhept-2-ene-1,7-dioic acid aldolase | 2,4-Dihydroxyhept-2-enedioate -> Pyruvate + Succinic semialdehyde | cytosol | 4.1.2.52 | - | -
DKGLCNR1: 2,5-diketo-D-gluconate reductase | 2,5-diketo-D-gluconate + H+ + NADPH -> 2-Dehydro-L-gulonate + NADP+ | cytosol | - | k141_2350_33 or k141_782_260 | -
2DGULRGx: 2-Dehydro-L-gulonate reductase to gluconate (NADH) | 2-Dehydro-L-gulonate + H+ + NADH -> D-Gluconate + NAD+ | cytosol | - | k141_623_678 | -
2DGULRGy: 2-Dehydro-L-gulonate reductase to gluconate (NADPH) | 2-Dehydro-L-gulonate + H+ + NADPH -> D-Gluconate + NADP+ | cytosol | - | k141_623_678 | -
2DGULRx: 2-dehydro-L-gulonate reductase (NADH) | 2-Dehydro-L-gulonate + H+ + NADH -> L-Idonate + NAD+ | cytosol | - | k141_623_678 | -
2DGULRy: 2-dehydro-L-gulonate reductase (NADPH) | 2-Dehydro-L-gulonate + H+ + NADPH -> L-Idonate + NADP+ | cytosol | - | k141_623_678 | -
DKGLCNR2x: 2,5-diketo-D-gluconate reductase (NADH) | 2,5-diketo-D-gluconate + H+ + NADH -> 5-Dehydro-D-gluconate + NAD+ | cytosol | - | k141_623_678 | -
DKGLCNR2y: 2,5-diketo-D-gluconate reductase (NADPH) | 2,5-diketo-D-gluconate + H+ + NADPH -> 5-Dehydro-D-gluconate + NADP+ | cytosol | 1.1.1.215 | k141_623_678 | -
DRBK: Deoxyribokinase | ATP + Deoxyribose -> 2-Deoxy-D-ribose 5-phosphate + ADP + H+ | cytosol | 2.7.1.15 | k141_623_732 or k141_782_62 | -
DRPA: Deoxyribose-phosphate aldolase | 2-Deoxy-D-ribose 5-phosphate -> Acetaldehyde + Glyceraldehyde 3-phosphate | cytosol | 4.1.2.4 | k141_782_340 | -
ALDD2x: Aldehyde dehydrogenase (acetaldehyde, NAD) | Acetaldehyde + H2O + NAD+ -> Acetate + 2 H+ + NADH | cytosol | 1.2.1.3, 1.2.1.5 | k141_707_17 | -
ALDD2y: Aldehyde dehydrogenase (acetaldehyde, NADP) | Acetaldehyde + H2O + NADP+ -> Acetate + 2 H+ + NADPH | cytosol | 1.2.1.-, 1.2.1.4, 1.2.1.5 | k141_2350_30 or k141_707_17 | -
PPM2: Phosphopentomutase 2 (deoxyribose) | 2-Deoxy-D-ribose 1-phosphate <-> 2-Deoxy-D-ribose 5-phosphate | cytosol | 5.4.2.7 | k141_623_164 | -
F1PP: D-fructose 1-phosphate phosphatase | D-Fructose 1-phosphate + H2O -> D-Fructose + Phosphate | cytosol | - | k141_623_539 or k141_782_121 | -
FFSD: Beta-fructofuranosidase | H2O + Sucrose 6-phosphate -> D-Fructose + D-Glucose 6-phosphate | cytosol | 3.2.1.26 | - | -
FRUK: Fructose-1-phosphate kinase | ATP + D-Fructose 1-phosphate -> ADP + D-Fructose 1,6-bisphosphate + H+ | cytosol | 2.7.1.56 | k141_2350_122 | -
GALCTND: Galactonate dehydratase | D-Galactonate -> 2-Dehydro-3-deoxy-D-galactonate + H2O | cytosol | 4.2.1.140, 4.2.1.6 | - | -
DDGALK: 2-dehydro-3-deoxygalactonokinase | 2-Dehydro-3-deoxy-D-galactonate + ATP -> 2-Dehydro-3-deoxy-D-galactonate 6-phosphate + ADP + H+ | cytosol | 2.7.1.178, 2.7.1.58 | - | -
GLTPD: Galactitol-1-phosphate dehydrogenase | Galactitol 1-phosphate + NAD+ <-> H+ + NADH + D-Tagatose 6-phosphate | cytosol | 1.1.1.251 | - | -
PFK_2: Phosphofructokinase | ATP + D-Tagatose 6-phosphate -> ADP + H+ + D-Tagatose 1,6-biphosphate | cytosol | 2.7.1.11, 2.7.1.144, 2.7.1.56 | k141_2350_122 or k141_623_454 | -
GNP: Phosphogluconate phosphatase | 6-Phospho-D-gluconate + H2O -> D-Gluconate + Phosphate | cytosol | - | k141_623_539 | -
HPYRI: Hydroxypyruvate isomerase | Hydroxypyruvate <-> 2-Hydroxy-3-oxopropanoate | cytosol | 5.3.1.22 | - | -
HPYRRx: Hydroxypyruvate reductase (NADH) | H+ + Hydroxypyruvate + NADH -> (R)-Glycerate + NAD+ | cytosol | 1.1.1.26, 1.1.1.29, 1.1.1.81 | k141_623_678 or k141_782_188 | -
HPYRRy: Hydroxypyruvate reductase (NADPH) | H+ + Hydroxypyruvate + NADPH -> (R)-Glycerate + NADP+ | cytosol | 1.1.1.79, 1.1.1.81 | k141_623_678 | -
INOSTO: Myo-Inositol:oxygen oxidoreductase | Myo-Inositol + O2 <-> D-Glucuronate + H2O + H+ | cytosol | 1.13.99.1 | - | -
LACZpp: B-galactosidase | H2O + Lactose -> D-Galactose + D-Glucose | periplasm | 3.2.1.108, 3.2.1.23 | - | -
LCADi: Lactaldehyde dehydrogenase | H2O + L-Lactaldehyde + NAD+ -> 2 H+ + L-Lactate + NADH | cytosol | 1.2.1.22 | k141_707_17 | -
MALDDH: Malate decarboxylating oxidoreductase (decarboxylating) | D-Malate + NAD+ -> CO2 + NADH + Pyruvate | cytosol | 1.1.1.83 | k141_782_47 | -
MANPGH: 2-O-alpha-mannosyl-6-phosphate-D-glycerate hydrolase | H2O + 2(alpha-D-Mannosyl-6-phosphate)-D-glycerate -> (R)-Glycerate + D-Mannose 6-phosphate | cytosol | 3.2.1.170 | - | -
MAN6PI: Mannose-6-phosphate isomerase | D-Mannose 6-phosphate <-> D-Fructose 6-phosphate | cytosol | 5.3.1.8 | k141_2362_27 | -
F6PP: D-fructose 6-phosphate phosphatase | D-Fructose 6-phosphate + H2O -> D-Fructose + Phosphate | cytosol | - | k141_623_539 or k141_782_121 | -
SBTPD: Sorbitol-6-phosphate dehydrogenase | NAD+ + D-Sorbitol 6-phosphate <-> D-Fructose 6-phosphate + H+ + NADH | cytosol | 1.1.1.140 | - | -
PMANM: Phosphomannomutase | D-Mannose 1-phosphate <-> D-Mannose 6-phosphate | cytosol | 5.4.2.8 | k141_2350_160 or k141_782_231 | -
MLTP2: Maltodextrin phosphorylase (maltohexaose) | Maltohexaose + Phosphate <-> D-Glucose 1-phosphate + Maltopentaose | cytosol | 2.4.1.1 | - | -
MLTP1: Maltodextrin phosphorylase (maltopentaose) | Maltopentaose + Phosphate <-> D-Glucose 1-phosphate + Maltotetraose | cytosol | 2.4.1.1 | - | -
MLTG2: Maltodextrin glucosidase (maltotetraose) | H2O + Maltotetraose -> D-Glucose + Maltotriose | cytosol | - | - | -
MLTG1: Maltodextrin glucosidase (maltotriose) | H2O + Maltotriose -> D-Glucose + Maltose | cytosol | 3.2.1.20 | - | -
OBTFL: 2-Oxobutanoate formate lyase | 2-Oxobutanoate + CoA -> Formate + Propanoyl-CoA | cytosol | 2.3.1.54 | k141_782_190 or k141_782_191 or (k141_782_189 and k141_782_191) or (k141_782_189 and k141_782_190 and k141_782_191) | -
PACCOAE: Ring 1,2-phenylacetyl-CoA epoxidase (NADPH) | H+ + NADPH + O2 + Phenylacetyl-CoA -> H2O + NADP+ + Ring 1,2-epoxyphenylacetyl-CoA | cytosol | - | - | -
REPHACCOAI: Ring 1,2-epoxyphenylacetyl-CoA isomerase (oxepin-CoA forming) | Ring 1,2-epoxyphenylacetyl-CoA <-> 2-oxepin-2(3H)-ylideneacetyl-CoA | cytosol | - | k141_707_74 | -
OXCOAHDH: Oxepin-CoA hydrolase/ 3-oxo-5,6-dehydrosuberyl-CoA semialdehyde dehydrogenase (NADP+) | 2-oxepin-2(3H)-ylideneacetyl-CoA + 2 H2O + NADP+ -> 3-oxo-5,6-dehydrosuberyl-CoA + 2 H+ + NADPH | cytosol | - | - | -
OXDHCOAT: 3-oxo-5,6-dehydrosuberyl-CoA thiolase | 3-oxo-5,6-dehydrosuberyl-CoA + CoA -> 2,3-dehydroadipyl-CoA + Acetyl-CoA | cytosol | 2.3.1.223 | k141_623_51 and k141_707_74 | -
DHACOAH: 2,3-dehydroadipyl-CoA hydratase | 2,3-dehydroadipyl-CoA + H2O <-> (3S)-3-Hydroxyadipyl-CoA | cytosol | 4.2.1.17 | k141_782_311 | -
PGLYCP: Phosphoglycolate phosphatase | 2-Phosphoglycolate + H2O -> Glycolate + Phosphate | cytosol | 3.1.3.18 | k141_623_539 | -
GLYCTO2: Glycolate oxidase | Glycolate + Ubiquinone-8 -> Glyoxylate + Ubiquinol-8 | cytosol | - | k141_2395_131 | -
GLYTA: Glycine transaminase | L-Glutamate + Glyoxylate -> 2-Oxoglutarate + Glycine | cytosol | 2.6.1.4, 2.6.1.44 | k141_2362_20 | -
GLYCTO3: Glycolate oxidase | Glycolate + Menaquinone 8 -> Glyoxylate + Menaquinol 8 | cytosol | - | k141_2350_23 or k141_2395_131 | -
GLYCTO4: Glycolate oxidase | 2-Demethylmenaquinone 8 + Glycolate -> 2-Demethylmenaquinol 8 + Glyoxylate | cytosol | - | k141_2395_131 | -
PPDOy: Propane-1,2-diol:NADP+ 1-oxidoreductase | H+ + D-Lactaldehyde + NADPH -> (R)-Propane-1,2-diol + NADP+ | cytosol | 1.1.1 | k141_2350_33 or k141_782_260 | -
PPM: Phosphopentomutase | Alpha-D-Ribose 1-phosphate <-> Alpha-D-Ribose 5-phosphate | cytosol | 5.4.2.2, 5.4.2.7 | k141_2350_160 or k141_623_164 or k141_782_231 | -
R5PP: Ribose 5-phosphate phosphatase | H2O + Alpha-D-Ribose 5-phosphate -> Phosphate + D-Ribose | cytosol | - | k141_623_539 or k141_782_121 | -
RBK: Ribokinase | ATP + D-Ribose -> ADP + H+ + Alpha-D-Ribose 5-phosphate | cytosol | 2.7.1.15 | k141_623_732 or k141_782_62 | -
TARTD: L(+)-tartrate dehydratase | L-tartrate -> H2O + Oxaloacetate | cytosol | 4.2.1.32 | k141_623_691 and k141_623_692 | -
UDPG4E: UDPglucose 4-epimerase | UDPglucose <-> UDPgalactose | cytosol | 5.1.3.2 | k141_623_56 or k141_623_59 or k141_623_69 | -
VCOAD: Acyl-CoA dehydrogenase (pentanoyl-CoA) | FAD + Pentanoyl-CoA <-> FADH2 + Pent-2-enoyl-CoA | cytosol | - | - | -
GGGABADr: Gamma-glutamyl-gamma aminobutyric acid dehydrogenase | Gamma-glutamyl-gamma-butyraldehyde + H2O + NADP+ <-> Gamma-glutamyl-gamma aminobutyric acid + 2 H+ + NADPH | cytosol | 1.2.1.- | - | -
GGGABAH: Gamma-glutamyl-gamma-aminobutyric acid hydrolase | Gamma-glutamyl-gamma aminobutyric acid + H2O -> 4-Aminobutanoate + L-Glutamate | cytosol | 3.5.1.94 | k141_623_536 | -
GGPTRCS: Gamma glutamyl putrescine synthase | ATP + L-Glutamate + Putrescine -> ADP + Gamma-glutamyl-putrescine + H+ + Phosphate | cytosol | 6.3.1.11 | - | -
GGPTRCO: Gamma glutamyl putrescine oxidase | Gamma-glutamyl-putrescine + H2O + O2 -> Gamma-glutamyl-gamma-butyraldehyde + Hydrogen peroxide + Ammonium | cytosol | - | - | -